Exchange and demand reactions in Pseudomonas oryzihabitans
Subsystem of KBase model GCF_001518815.1, a genome-scale metabolic model of Pseudomonas oryzihabitans. It holds 137 reactions.

Boundary reactions, extracellular space, leaves the system: Gly-Gln; L-Serine; Amylotriose; BET; Gly-Cys; D-Alanine; L-Aspartate; GABA; Cytosine; D-Mannitol; Ubiquinone-8; L-methionine R-oxide; Sulfoacetate; hexanesulfonate; Acetoacetate; Gly-Met; Taurine; Cyanate; Spermidine; Maltohexaose; L-Cysteate; gly-asp-L; N-Acetyl-D-glucosamine; Fumarate; D-Glucarate; Butyrate; Gly-Phe; Thyminose; Glycerol-3-phosphate; Isethionate; Thiamin; D-Methionine; Sorbitol; Hg2+; Sucrose; Maltose; Nitrite; MOPS; Ala-His; Uracil; Ursin; Cys-Gly; H2S2O3; L-Malate; L-Glutamine; L-Valine; Ala-Gln; Cd2+; D-Galacturonate; L-alanylglycine; Ala-Leu; L-Methionine S-oxide; L-Glutamate; GLUM; L-Histidine; L-Arabinose; Pb; L-Methionine; Allantoin; Arsenate; CO2; Succinate; Gly-Tyr; Galactose; (R)-3-Hydroxybutanoate; ala-L-asp-L; Gly-Leu; methanesulfonate; ala-L-glu-L; L-Lysine; Nitrate; Ferrichrome; gly-glu-L; met-L-ala-L; Malonate; Glucuronate; ocdca; D-Mucic acid; L-Tyrosine; Palmitate; L-Tryptophan; Xylose; D-Galactonate; Aminoethanol; L-Leucine; Ubiquinol-8; 4-Hydroxy-benzylalcohol; D-Ribose; Arsenite; gly-pro-L; Myristic acid; Glycerol; PPi; Putrescine; TRHL; L-Proline; 2-keto-3-deoxygluconate; ethanesulfonate; Glycine; Salicin; L-Isoleucine; Dulcose; D-Mannose; L-Phenylalanine; L-Lactate; XAN; 2-Oxoglutarate; Nicotinamide ribonucleotide; HYXN; D-Serine; butanesulfonate; Choline; ala-L-Thr-L; Fe(III)dicitrate; gly-asn-L; Citrate; D-Fructose.
Boundary reactions, extracellular space, both ways: Ca2+; O2; H+; Sulfate; Mn2+; Cl-; fe3; K+; Co2+; Phosphate; Cu2+; Zn2+; Mg; D-Glucose; NH3; Na+; H2O.
Boundary reactions, cytosol, leaves the system: Biomass; glycogen(n-1); S-Adenosyl-4-methylthio-2-oxobutanoate.